KBase model GCF_000092405.1: genome-scale metabolic model of Syntrophothermus lipocalidus DSM 12680

The model has 882 reactions, 882 metabolites and 532 genes. Metabolites by compartment: cytosol 815, extracellular space 67.
The model file names no subsystems; reactions are grouped by the subsystem or pathway that their identifiers have in BiGG, VMH, KEGG or MetaCyc, so a group may be only a fragment of its pathway.

Subsystems (reactions, genes):
- Reactions with no subsystem: 213, 157
- Exchange and demand reactions: 69, 0
- Glycerophospholipid metabolism: 53, 9
- Transport: 42, 16
- Purine metabolism: 39, 27
- Porphyrin and chlorophyll metabolism: 36, 23
- Pyrimidine metabolism: 30, 24
- Fatty acid biosynthesis: 20, 12
- Phenylalanine, tyrosine and tryptophan biosynthesis: 18, 18
- Fatty acid elongation: 17, 26
- Transport, Inner Membrane: 16, 18
- Glycine, serine and threonine metabolism: 14, 9
- Arginine and proline metabolism: 13, 10
- Pantothenate and CoA biosynthesis: 12, 9
- Folate biosynthesis: 11, 6
- Cysteine and methionine metabolism: 11, 13
- Alanine, aspartate and glutamate metabolism: 11, 14
- Glycolysis / Gluconeogenesis: 11, 13
- Ubiquinone and other terpenoid-quinone biosynthesis: 11, 2
- Terpenoid backbone biosynthesis: 10, 9
- Nicotinate and nicotinamide metabolism: 10, 10
- Histidine metabolism: 10, 9
- Pentose phosphate pathway: 10, 9
- Riboflavin metabolism: 9, 5
- Valine, leucine and isoleucine biosynthesis: 8, 6
- Amino sugar and nucleotide sugar metabolism: 8, 10
- Valine, leucine and isoleucine degradation: 8, 27
- Peptidoglycan biosynthesis: 7, 6
- One carbon pool by folate: 7, 5
- Inorganic Ion Transport and Metabolism: 7, 9
- Lysine biosynthesis: 7, 4
- Citrate cycle (TCA cycle): 6, 5
- Nitrogen metabolism: 6, 5
- Glyoxylate and dicarboxylate metabolism: 5, 11
- Fatty Acid Degradation: 5, 26
- Thiamine metabolism: 5, 3
- Lysine degradation: 4, 12
- Oxidative Phosphorylation: 4, 6
- Methane metabolism: 4, 12
- Fructose and mannose metabolism: 4, 5
- Cofactor and Prosthetic Group Biosynthesis: 4, 3
- Pyruvate metabolism: 4, 2
- Vitamin B6 metabolism: 3, 4
- Galactose metabolism: 3, 5
- beta-Alanine metabolism: 3, 12
- Butanoate metabolism: 3, 4
- Propanoate metabolism: 3, 2
- D-Glutamine and D-glutamate metabolism: 3, 3
- Taurine and hypotaurine metabolism: 2, 2
- Inositol phosphate metabolism: 2, 1
- Carbon fixation in photosynthetic organisms: 2, 3
- superpathway of chorismate metabolism: 2, 1
- Streptomycin biosynthesis: 2, 2
- Citric Acid Cycle: 2, 2
- Glutathione metabolism: 2, 2
- Phenylalanine metabolism: 2, 5
- adenosylcobalamin biosynthesis II (aerobic): 2, 2
- D-Alanine metabolism: 2, 2
- Transport, extracellular: 2, 1
- long-chain fatty acid activation: 2, 3
- Valine, leucine, and isoleucine metabolism: 2, 5
- Glycerolipid metabolism: 2, 1
- Fatty Acid Metabolism: 2, 0
- Biosynthesis of siderophore group nonribosomal peptides: 1, 1
- Benzoate degradation: 1, 7
- (aminomethyl)phosphonate degradation: 1, 1
- Cysteine Metabolism: 1, 2
- Transport, Vacuolar: 1, 0
- Purine and Pyrimidine Biosynthesis: 1, 2
- poly(ribitol phosphate) wall teichoic acid biosynthesis I (B. subtilis): 1, 1
- Teichoic acid biosynthesis: 1, 2
- superpathway of phospholipid biosynthesis I (bacteria): 1, 2
- Peptidoglycan Metabolism: 1, 3
- Synthesis and degradation of ketone bodies: 1, 1
- Lipoic acid metabolism: 1, 1
- Oxidoreduction of electron transfer metabolites: 1, 11
- rubber biosynthesis: 1, 1
- ATP biosynthesis: 1, 5
- ophiobolin F biosynthesis: 1, 2
- enterobacterial common antigen biosynthesis: 1, 1
- aerobic respiration I (cytochrome c): 1, 2
- Quinone Biosynthesis: 1, 2
- Central Metabolism: 1, 10
- Carbon fixation pathways in prokaryotes: 1, 2
- Channel-type facilitator: 1, 2
- Nucleotide Metabolism: 1, 1
- arsenic detoxification (mammals): 1, 1
- superpathway of histidine, purine, and pyrimidine biosynthesis: 1, 2
- sedoheptulose bisphosphate bypass: 1, 2
- Fatty acid activation: 1, 3
- trehalose biosynthesis I: 1, 0
- L-leucine degradation I: 1, 0
- Toluene degradation: 1, 0
- Starch and sucrose metabolism: 1, 0
- Threonine and Lysine Metabolism: 1, 0
- L-lysine biosynthesis I: 1, 0
- Fatty acid synthesis: 1, 0
- UTP and CTP dephosphorylation II: 1, 0

Biomass reaction GramPositiveBiomass auto biomass: 41.2914 ATP + 0.00793966 NAD + 0.00793966 NADP + 0.00793966 CoA + 0.00793966 FAD + 0.00793966 Pyridoxal phosphate + 0.00793966 S-Adenosyl-L-methionine + 0.261005 L-Glutamate + 0.00793966 Heme + 0.00793966 Mn2+ + 0.409331 Glycine + 0.00793966 Zn2+ + 0.267561 L-Alanine + 0.0424026 GTP + 0.323695 L-Lysine + 0.148326 L-Aspartate + 0.00793966 GSH + 0.00793966 Sulfate + 0.193398 L-Arginine + 0.0261242 CTP + 0.261005 L-Glutamine + 0.216753 L-Serine + 0.00793966 TPP + 0.00793966 Cu2+ + 0.113498 L-Methionine + 0.0282247 UTP + 0.00793966 Ca2+ + 0.0544956 L-Tryptophan + 0.176189 L-Phenylalanine + 41.257 H+ + 0.11104 L-Tyrosine + 0.056954 L-Cysteine + 0.00793966 Tetrahydrofolate + 0.00793966 Cl- + 0.34746 L-Leucine + 0.0131678 dATP + 0.00793966 Putrescine + 0.0819482 L-Histidine + 0.161028 L-Proline + 0.148326 L-Asparagine + 0.00793966 Co2+ + 0.307716 L-Valine + 0.186842 L-Threonine + 0.00793966 Calomide + 0.00793966 10-Formyltetrahydrofolate + 0.00793966 K+ + 0.00793966 Riboflavin + 0.0137053 dGTP + 0.00793966 Mg + 0.00793966 Spermidine + 0.270429 L-Isoleucine + 0.00793966 5-Methyltetrahydrofolate + 0.0137053 dCTP + 0.0131678 TTP + 0.00793966 Siroheme + 0.00180606 Bactoprenyl diphosphate + 0.00793966 Fe2+ + 0.00793966 fe3 + 0.00180606 tcam + 0.00793966 ACP + 0.00793966 2-Demethylmenaquinone 8 + 0.00793966 Menaquinone 8 + 0.00858713 phosphatidylethanolamine dioctadecanoyl + 0.00858713 Phosphatidylglycerol dioctadecanoyl + 0.00793966 Ubiquinone-8 + 0.00180606 Peptidoglycan polymer (n subunits) + 0.00180606 glycerol teichoic acid (n=45), linked, unsubstituted + 0.00180606 glycerol teichoic acid (n=45), linked, D-ala substituted + 0.00180606 glycerol teichoic acid (n=45), linked, glucose substituted + 0.00858713 Diisoheptadecanoylphosphatidylethanolamine + 0.00858713 Dianteisoheptadecanoylphosphatidylethanolamine + 0.00858713 Diisoheptadecanoylphosphatidylglycerol + 0.00858713 Dianteisoheptadecanoylphosphatidylglycerol + 0.00180606 Stearoyllipoteichoic acid (n=24), linked, unsubstituted + 0.00180606 Isoheptadecanoyllipoteichoic acid (n=24), linked, unsubstituted + 0.00180606 Anteisoheptadecanoyllipoteichoic acid (n=24), linked, unsubstituted + 0.00180606 Stearoyllipoteichoic acid (n=24), linked, glucose substituted + 0.00180606 Isoheptadecanoyllipoteichoic acid (n=24), linked, glucose substituted + 0.00180606 Anteisoheptadecanoyllipoteichoic acid (n=24), linked, glucose substituted + 0.00180606 Stearoyllipoteichoic acid (n=24), linked, N-acetyl-D-glucosamine + 0.00180606 Isoheptadecanoyllipoteichoic acid (n=24), linked, N-acetyl-D-glucosamine + 0.00180606 Anteisoheptadecanoyllipoteichoic acid (n=24), linked, N-acetyl-D-glucosamine + 0.00180606 Stearoyllipoteichoic acid (n=24), linked, D-alanine substituted + 0.00180606 Isoheptadecanoyllipoteichoic acid (n=24), linked, D-alanine substituted + 0.00180606 Anteisoheptadecanoyllipoteichoic acid (n=24), linked, D-alanine substituted + 0.00858713 Stearoylcardiolipin (B. subtilis) + 0.00858713 Isoheptadecanoylcardiolipin (B. subtilis) + 0.00858713 Anteisoheptadecanoylcardiolipin (B. subtilis) + Protein biosynthesis + DNA replication + RNA transcription => 45.354 H2O + 41.257 ADP + 41.2491 Phosphate + 0.184892 PPi + 0.00793966 Dimethylbenzimidazole + 0.00793966 Cobinamide + Biomass + 0.00793966 apo-ACP + 0.00722423 Peptidoglycan polymer (n-1 subunits)